Lactobacillus curvatus JCM 1096 = DSM 20019 (Tjmoutinho/Lactobacillus): Arginine and proline metabolism
Organism: Latilactobacillus curvatus JCM 1096 = DSM 20019
4 reactions and 2 genes.
The model file names no subsystems; reactions are grouped by the subsystem or pathway that their identifiers have in BiGG, VMH, KEGG or MetaCyc, so a group may be only a fragment of its pathway.

1. L-glutamate 5-semialdehyde dehydratase (spontaneous)
   L-Glutamate5-semialdehyde -> H2O + H+ + 1-Pyrroline-5-carboxylate  (cytosol)

2. L-Proline:NADP+ 5-oxidoreductase, EC 1.5.1.2
   NADP + L-Proline <-> NADPH + 2 H+ + 1-Pyrroline-5-carboxylate  (cytosol)
   Genes: 1293592_._5_._peg_._1597

3. L-Proline:NAD+ 5-oxidoreductase, EC 1.5.1.2
   NAD + L-Proline <-> NADH + 2 H+ + 1-Pyrroline-5-carboxylate  (cytosol)
   Genes: 1293592_._5_._peg_._1597

4. 4-Guanidinobutanoate amidinohydrolase, EC 3.5.3.7
   H2O + 4-Guanidinobutanoate <-> Urea + GABA  (cytosol)
   Genes: 1293592_._5_._peg_._43

Genes: 1293592_._5_._peg_._43, 1293592_._5_._peg_._1597